Aminosugar metabolism in Bifidobacterium mongoliense DSM 21395
Subsystem of AGORA2 Bifidobacterium mongoliense DSM 21395, a genome-scale metabolic model of Bifidobacterium mongoliense DSM 21395, version 2.01. It holds 14 reactions and 16 genes.

1. Hexosaminidase (AHEXASE3), EC 3.2.1.52
   N,N-diacetylchitobiose + H2O ⇌ 2 N-acetyl-D-glucosamine  (cytosol)
   Genes: g.239961.CDS.67 or g.239961.CDS.285
   MetaNetX MNXR5635

2. N-Acetylglucosamine 2-Epimerase (ACGAM2E), EC 5.1.3.8
   N-acetyl-D-glucosamine ⇌ N-acetyl-D-mannosamine  (cytosol)
   Genes: g.239961.CDS.447
   KEGG R01207; MetaNetX MNXR95247

3. N-Acetyl-D-Mannosamine Kinase (AMANK), EC 2.7.1.60
   N-acetyl-D-mannosamine + ATP → N-acetyl-D-mannosamine 6-phosphate(2-) + ADP + H+  (cytosol)
   Genes: g.239961.CDS.1124
   Rhea 25256; KEGG R02705; MetaNetX MNXR95805

4. N-acetylmannosamine 6-phosphate epimerase (AMANAPEr), EC 5.1.3.9
   N-acetyl-D-mannosamine 6-phosphate(2-) ⇌ N-acetyl-D-glucosamine 6-phosphate(2-)  (cytosol)
   Genes: g.239961.CDS.1670
   MetaNetX MNXR81674

5. N-Acetylglucosamine-6-Phosphate Deacetylase (AGDC), EC 3.5.1.25
   N-acetyl-D-glucosamine 6-phosphate(2-) + H2O → Acetate + D-Glucosamine 6-phosphate  (cytosol)
   Genes: g.239961.CDS.1291 or g.239961.CDS.105
   Rhea 22939; KEGG R02059; MetaNetX MNXR95528

6. Glucosamine-6-Phosphate Deaminase (G6PDA), EC 3.5.99.6
   D-Glucosamine 6-phosphate + H2O → D-Fructose 6-phosphate + Ammonium  (cytosol)
   Genes: g.239961.CDS.239 or g.239961.CDS.1753
   Rhea 12175; KEGG R00765; MetaNetX MNXR99905

7. Glutamine-Fructose-6-Phosphate Transaminase (GF6PTA), EC 2.6.1.16
   D-Fructose 6-phosphate + L-glutamine → D-Glucosamine 6-phosphate + L-glutamate  (cytosol)
   Genes: 547043.8.116.peg
   MetaNetX MNXR100107

8. UDP-N-acetyl-D-glucosamine 2-epimerase (Hydrolysis) (UAG2EMA), EC 3.2.1.183, 5.1.3.14, 5.1.3.7
   H2O + UDP-N-acetyl-alpha-D-glucosamine(2-) ⇌ N-acetyl-D-mannosamine + H+ + UDP  (cytosol)
   Genes: g.239961.CDS.689
   KEGG R00414; MetaNetX MNXR105025

9. UDP-N-Acetylglucosamine Diphosphorylase (UAGDP), EC 2.7.7.23
   N-Acetyl-D-glucosamine 1-phosphate + H+ + UTP → Diphosphate + UDP-N-acetyl-alpha-D-glucosamine(2-)  (cytosol)
   Genes: 547043.8.1181_5_4.peg
   MetaNetX MNXR105033

10. UDP-N-acetylglucosamine 2-epimerase (UAG2E), EC 5.1.3.14
   UDP-N-acetyl-alpha-D-glucosamine(2-) ⇌ UDP-N-acetyl-D-mannosamine  (cytosol)
   Genes: g.239961.CDS.689
   MetaNetX MNXR55976

11. beta-1,4-N-acetylmannosaminyltransferase (UACMAMAT), EC 2.4.1.187
   UDP-N-acetyl-D-mannosamine + Undecaprenyl diphospho N-acetyl-glucosamine ⇌ N-Acetyl-beta-D-mannosaminyl-1,4-N-acetyl-D- glucosaminyldiphosphoundecaprenol + H+ + UDP  (cytosol)
   MetaNetX MNXR71097

12. UDP-N-Acetylglucosamine 4-Epimerase (UAG4E), EC 5.1.3.7
   UDP-N-acetyl-alpha-D-glucosamine(2-) ⇌ UDP-N-acetyl-D-galactosamine(2-)  (cytosol)
   Genes: g.239961.CDS.1266
   MetaNetX MNXR55978

13. UDP-N-acetylglucosamine 1-carboxyvinyltransferase (EC 2.5.1.7) (UAGCVT_r)
   Phosphoenolpyruvate + UDP-N-acetyl-alpha-D-glucosamine(2-) ⇌ phosphate + UDP-N-acetyl-3-O-(1-carboxyvinyl)-D-glucosamine  (cytosol)
   Genes: g.239961.CDS.501
   MetaNetX MNXR55980

14. UDPgalactopyranose mutase (UDPGALM), EC 5.4.99.9
   UDP-D-galactose(2-) → UDP-D-galacto-1,4-furanose  (cytosol)
   Genes: g.239961.CDS.1579 or g.239961.CDS.590
   MetaNetX MNXR55999